One subsystem of panLactobacillus_jensenii (korem-lab/pymgpipe), a genome-scale metabolic model of an organism or community that the file does not name: 7 reactions.

1. 6-phospho-beta-galactosidase
   H2O + Lactose 6-phosphate ⇌ 6-Phospho-D-galactose + beta D-glucose  (cytosol)

2. galactonate dehydratase, EC 4.2.1.140, 4.2.1.6
   D-Galactonate → 2-Dehydro-3-deoxy-D-galactonate + H2O  (cytosol)

3. Galactokinase
   ATP + D-Galactose → ADP + (2R,3R,4S,5R,6R)-3,4,5-trihydroxy-6-(hydroxymethyl)oxan-2-yl phosphate + H+  (cytosol)

4. Galactose-1-Phosphate Uridylyltransferase, EC 2.7.7.10, 2.7.7.64
   (2R,3R,4S,5R,6R)-3,4,5-trihydroxy-6-(hydroxymethyl)oxan-2-yl phosphate + H+ + UTP ⇌ Diphosphate + UDP-D-galactose(2-)  (cytosol)

5. UDPglucose 4-Epimerase, EC 5.1.3.2
   UDPglucose ⇌ UDP-D-galactose(2-)  (cytosol)

6. UTP-Glucose-1-Phosphate Uridylyltransferase
   D-Glucose 1-phosphate + H+ + UTP ⇌ Diphosphate + UDPglucose  (cytosol)

7. 1,4-Lactone hydroxyacylhydrolase
   1,4-Lactone + H2O ⇌ 4-Hydroxyacid + H+  (cytosol)

Subsystem: Galactose metabolism